One subsystem of 2702.493 (emmamglass/bacterialvaginosis_interactions), a genome-scale metabolic model of Gardnerella vaginalis: 20 reactions and 2 genes.
The model file names no subsystems; reactions are grouped by the subsystem or pathway that their identifiers have in BiGG, VMH, KEGG or MetaCyc, so a group may be only a fragment of its pathway.
Identifiers like gvg:HMPREF0421_20841 are KEGG genes, often of other species, which seem to stand in for this genome's matching genes.

reaction | equation | compartment | EC | gene rule | PMID
Trichloroethanol:NAD+ oxidoreductase | Chloral hydrate + NADH + H+ ⇌ Trichloroethanol + H2O + NAD | cytosol | 1.1.1.1 | gvg:HMPREF0421_20841 | -
glutathione-S-transferase | 2,3-Epoxyaflatoxin B1 + GSH ⇌ Aflatoxin B1exo-8,9-epoxide-GSH | cytosol | 2.5.1.18 | abs:AZOBR_p1130155 | -
1,1-Dichloroethylene-Epoxide:Glutathione S-(Chloroepoxyethyl)Transferase [2-(S-Glutathionyl)Acetyl-Chloride-Forming] | 2,2-Dichlorooxirane + GSH ⇌ 2-(S-Glutathionyl)acetyl chloride + Cl- + H+ | cytosol | 2.5.1.18 | abs:AZOBR_p1130155 | -
Trichloroethene:Glutathione S-(1,2-Dichlorovinyl)Transferase | TCE + GSH ⇌ DCVG + H+ + Cl- | cytosol | 2.5.1.18 | abs:AZOBR_p1130155 | -
2-(S-Glutathionyl)Acetyl-Chloride:Glutathione 2-(S-Glutathionyl)Acetyltransferase | GSH + 2-(S-Glutathionyl)acetyl chloride ⇌ 2-(S-Glutathionyl)acetyl glutathione + H+ + Cl- | cytosol | 2.5.1.18 | abs:AZOBR_p1130155 | -
Chloroacetyl-Chloride:Glutathione S-Chloroacetyltransferase | Chloroacetyl chloride + GSH ⇌ S-(2-Chloroacetyl)glutathione + H+ + Cl- | cytosol | 2.5.1.18 | abs:AZOBR_p1130155 | -
1-Nitro-5-Hydroxy-6-Glutathionyl-5,6-Dihydronaphthalene Glutathione-Lyase (Epoxide-Forming) | 1-Nitronaphthalene-5,6-oxide + GSH ⇌ 1-Nitro-5-hydroxy-6-glutathionyl-5,6-dihydronaphthalene | cytosol | 2.5.1.18 | abs:AZOBR_p1130155 | -
1-Nitro-7-Hydroxy-8-Glutathionyl-7,8-Dihydronaphthalene Glutathione-Lyase (Epoxide-Forming) | 1-Nitronaphthalene-7,8-oxide + GSH ⇌ 1-Nitro-7-hydroxy-8-glutathionyl-7,8-dihydronaphthalene | cytosol | 2.5.1.18 | abs:AZOBR_p1130155 | -
2,3-Dihydro-2-S-Glutathionyl-3-Hydroxy Bromobenzene Glutathione-Lyase (Epoxide-Forming) | Bromobenzene-2,3-oxide + GSH ⇌ 2,3-Dihydro-2-S-glutathionyl-3-hydroxy bromobenzene | cytosol | 2.5.1.18 | abs:AZOBR_p1130155 | -
7,8-dihydro-7-hydroxy-8-S-glutathionyl-benzo[a]pyrene hydrolase | Benzo[a]pyrene-cis-7,8-dihydrodiol + GSH ⇌ 7,8-Dihydro-7-hydroxy-8-S-glutathionyl-benzo[a]pyrene + H2O | cytosol | 2.5.1.18 | abs:AZOBR_p1130155 | -
(1S)-Hydroxy-(2S)-Glutathionyl-1,2-Dihydronaphthalene Glutathione-Lyase (Epoxide-Forming) | (1S,2R)-Naphthalene epoxide + GSH ⇌ (1S)-Hydroxy-(2S)-glutathionyl-1,2-dihydronaphthalene | cytosol | 2.5.1.18 | abs:AZOBR_p1130155 | -
S-(2,2-Dichloro-1-Hydroxy)Ethyl-Glutathione 2,2-Dichloroacetaldehyde-Lyase (Glutathione-Forming) | 2,2-Dichloroacetaldehyde + GSH ⇌ S-(2,2-Dichloro-1-hydroxy)ethyl glutathione | cytosol | 2.5.1.18 | abs:AZOBR_p1130155 | -
4,5-Dihydro-4-Hydroxy-5-S-Glutathionyl-Benzo[A]Pyrene Glutathione-Lyase (Epoxide-Forming) | Benzo[a]pyrene-4,5-oxide + GSH ⇌ 4,5-Dihydro-4-hydroxy-5-S-glutathionyl-benzo[a]pyrene | cytosol | 2.5.1.18 | abs:AZOBR_p1130155 | -
2-Bromoacetaldehyde:Glutathione S-(Formylmethyl)Transferase | 2-Bromoacetaldehyde + GSH ⇌ HBr + S-(Formylmethyl)glutathione + H+ | cytosol | 2.5.1.18 | abs:AZOBR_p1130155 | -
1,2-Dibromoethane:Glutathione Ethylenetransferase | 1,2-Dibromoethane + GSH ⇌ Glutathione episulfonium ion + H+ + 2 HBr | cytosol | 2.5.1.18 | abs:AZOBR_p1130155 | -
(1R)-Glutathionyl-(2R)-Hydroxy-1,2-Dihydronaphthalene Glutathione-Lyase (Epoxide-Forming) | GSH + (1S,2R)-Naphthalene epoxide ⇌ (1R)-Glutathionyl-(2R)-hydroxy-1,2-dihydronaphthalene | cytosol | 2.5.1.18 | abs:AZOBR_p1130155 | -
3,4-Dihydro-3-Hydroxy-4-S-Glutathionyl Bromobenzene Glutathione-Lyase (Epoxide-Forming) | Bromobenzene-3,4-oxide + GSH ⇌ 3,4-Dihydro-3-hydroxy-4-S-glutathionyl bromobenzene | cytosol | 2.5.1.18 | abs:AZOBR_p1130155 | -
1-Nitro-5-Glutathionyl-6-Hydroxy-5,6-Dihydronaphthalene Glutathione-Lyase (Epoxide-Forming) | GSH + 1-Nitronaphthalene-5,6-oxide ⇌ 1-Nitro-5-glutathionyl-6-hydroxy-5,6-dihydronaphthalene | cytosol | 2.5.1.18 | abs:AZOBR_p1130155 | -
(1R)-Hydroxy-(2R)-Glutathionyl-1,2-Dihydronaphthalene Glutathione-Lyase (Epoxide-Forming) | (1R,2S)-Naphthalene epoxide + GSH ⇌ (1R)-Hydroxy-(2R)-glutathionyl-1,2-dihydronaphthalene | cytosol | 2.5.1.18 | abs:AZOBR_p1130155 | -
1-Nitro-7-Glutathionyl-8-Hydroxy-7,8-Dihydronaphthalene Glutathione-Lyase (Epoxide-Forming) | GSH + 1-Nitronaphthalene-7,8-oxide ⇌ 1-Nitro-7-glutathionyl-8-hydroxy-7,8-dihydronaphthalene | cytosol | 2.5.1.18 | abs:AZOBR_p1130155 | -

Genes: gvg:HMPREF0421_20841, abs:AZOBR_p1130155

Subsystem: Metabolism of xenobiotics by cytochrome P450